One subsystem of GapfilledCSC031 (pnnl-predictive-phenomics/concerto), a genome-scale metabolic model of an organism or community that the file does not name: 4 reactions and 4 genes.
The model file names no subsystems; reactions are grouped by the subsystem or pathway that their identifiers have in BiGG, VMH, KEGG or MetaCyc, so a group may be only a fragment of its pathway.

- ATP + Beta D-Galactose => ADP + D-Galactose 6-phosphate + H+ in the cytosol. A6PAG2, no gene assigned.
- D-Fructose 1-phosphate <=> Dihydroxyacetone phosphate + D-Glyceraldehyde in the cytosol. D Fructose 1 phosphate D glyceraldehyde 3 phosphate lyase (EC 4.1.2.13), encoded by LFNDFJ_12495.
- GTP + H+ + D-Mannose 1-phosphate => GDP-D-mannose + Diphosphate in the cytosol. Mannose 1 phosphate guanylyltransferase (EC 2.7.7.13), encoded by LFNDFJ_06400.
- NAD+ + D-Sorbitol => D-Fructose + H+ + NADH in the cytosol. D sorbitol dehydrogenase  D fructose producing (EC 1.1.1.14, 1.1.1.15), encoded by LFNDFJ_01705 or LFNDFJ_14465.

Subsystem: Fructose and mannose metabolism